SRR9274620.asm1 (Gibbons-Lab/2021_microbiome_course_data): Aromatic Compounds Degradation, B Ketoadipate pathway
Organism: an organism or community that the file does not name
4 reactions and 1 gene.
The model file names no subsystems; reactions are grouped by the subsystem or pathway that their identifiers have in BiGG, VMH, KEGG or MetaCyc, so a group may be only a fragment of its pathway.

1. 3-oxoadipate enol-lactone hydrolase, EC 3.1.1.24
   5-Oxo-4,5-dihydrofuran-2-acetate + H2O => 3-Oxoadipate + H+  (cytosol)
   Rhea 10184, 10185; KEGG R02991; MetaNetX MNXR102247

2. 3-oxoadipate CoA-transferase, EC 2.8.3.6
   3-Oxoadipate + Succinyl-CoA => 3-Oxoadipyl-CoA + Succinate  (cytosol)
   Rhea 12048, 12049; KEGG R02990; MetaNetX MNXR94940

3. Protocatechuate 3 4 dioxygenase, EC 1.13.11.3
   3,4-Dihydroxybenzoate + O2 => Cis,cis-Butadiene-1,2,4-tricarboxylate + 2 H+  (cytosol)
   Rhea 10084, 10085; KEGG R01631; MetaNetX MNXR102399

4. 3 carboxy cis cis muconate cycloisomerase, EC 5.5.1.2
   Cis,cis-Butadiene-1,2,4-tricarboxylate + H+ => 4-Carboxymuconolactone  (cytosol)
   Genes: k141_37_404
   Rhea 23656, 23657; KEGG R03307; MetaNetX MNXR101765